Pathway: Nicotinate and nicotinamide metabolism - Streptococcus suis SC84 (serotype 2)
KEGG pathway sss00760
Organism: Streptococcus suis SC84 (serotype 2) (Prokaryotes > Bacteria > Bacilli > Streptococcus)
The steps and any description are KEGG's general ones. This genome's genes are matched to them by orthology.
Class: Metabolism > Metabolism of cofactors and vitamins

[Reactions]
  Nicotinate D-ribonucleotide <=> Deamino-NAD+. ATP + Nicotinate D-ribonucleotide <=> Diphosphate + Deamino-NAD+ (R03005, EC 2.7.7.1, 2.7.7.18). Catalysed by nicotinate-nucleotide adenylyltransferase: SSUSC84_0324; HTH-type transcriptional regulator, transcriptional repressor of NAD biosynthesis genes: SSUSC84_1787.
  Deamino-NAD+ => NAD+. ATP + Deamino-NAD+ + Ammonia <=> AMP + Diphosphate + NAD+ (R00189, EC 6.3.1.5). Catalysed by NAD+ synthase: nadE (SSUSC84_1512).
  Nicotinate D-ribonucleotide <=> Nicotinate. Nicotinate D-ribonucleotide + Diphosphate + ADP + Orthophosphate <=> Nicotinate + 5-Phospho-alpha-D-ribose 1-diphosphate + ATP + H2O + H+ (R01724, EC 6.3.4.21). Catalysed by nicotinate phosphoribosyltransferase: SSUSC84_1511.
  Nicotinate D-ribonucleotide => Nicotinate D-ribonucleoside. Nicotinate D-ribonucleotide + H2O <=> Nicotinate D-ribonucleoside + Orthophosphate (R03346, EC 3.1.3.5). Catalysed by 5'-nucleotidase: SSUSC84_1385; 2',3'-cyclic-nucleotide 2'-phosphodiesterase / 3'-nucleotidase / 5'-nucleotidase: sntC (SSUSC84_0906); 5'-nucleotidase / UDP-sugar diphosphatase: SSUSC84_1919.
  Nicotinate D-ribonucleoside <=> Nicotinate. Nicotinate D-ribonucleoside + Orthophosphate <=> Nicotinate + alpha-D-Ribose 1-phosphate + H+ (R02295, EC 2.4.2.1). Catalysed by purine-nucleoside phosphorylase: punA (SSUSC84_1297); purine-nucleoside phosphorylase: deoD (SSUSC84_1296).
  Nicotinamide D-ribonucleotide <=> NAD+. ATP + Nicotinamide D-ribonucleotide <=> Diphosphate + NAD+ (R00137, EC 2.7.7.1, 2.7.7.18). Catalysed by nicotinate-nucleotide adenylyltransferase: SSUSC84_0324; HTH-type transcriptional regulator, transcriptional repressor of NAD biosynthesis genes: SSUSC84_1787.
  NAD+ => NADP+. ATP + NAD+ <=> ADP + NADP+ (R00104, EC 2.7.1.23). Catalysed by NAD+ kinase: ppnK (SSUSC84_0958).
  Nicotinamide D-ribonucleotide => Nicotinamide-beta-riboside. Nicotinamide D-ribonucleotide + H2O <=> Nicotinamide-beta-riboside + Orthophosphate (R02323, EC 3.1.3.5). Catalysed by 5'-nucleotidase: SSUSC84_1385; 2',3'-cyclic-nucleotide 2'-phosphodiesterase / 3'-nucleotidase / 5'-nucleotidase: sntC; 5'-nucleotidase / UDP-sugar diphosphatase: SSUSC84_1919.
  Nicotinamide-beta-riboside <=> Nicotinamide. Nicotinamide-beta-riboside + Orthophosphate <=> Nicotinamide + alpha-D-Ribose 1-phosphate (R02294, EC 2.4.2.1). Catalysed by purine-nucleoside phosphorylase: punA; purine-nucleoside phosphorylase: deoD.
  Nicotinamide-beta-riboside => Nicotinamide D-ribonucleotide. ATP + Nicotinamide-beta-riboside <=> ADP + Nicotinamide D-ribonucleotide (R02324, EC 2.7.1.22). Catalysed by HTH-type transcriptional regulator, transcriptional repressor of NAD biosynthesis genes: SSUSC84_1787.
